Path2Models BMID000000142056: Benzoate degradation
Organism: Desulfovibrio piezophilus (strain DSM 21447 / JCM 15486 / C1TLV30)
3 reactions and 5 genes.
The model assigns no subsystems; reactions are grouped by the KEGG pathway of their KEGG reaction, so a group may be only a fragment of its pathway. Arrows are two-way because the pipeline did not curate directions.

- pyruvate + acetaldehyde <=> 4-hydroxy-2-oxopentanoate in the intracellular. 4-hydroxy-2-oxopentanoate pyruvate-lyase (acetaldehyde-forming) (EC 4.1.3.39), encoded by BN4_11362.
- H(+) + 2-(carboxylatomethyl)-5-oxo-2,5-dihydro-2-furoate(2-) <=> CO(2) + 5-oxo-4,5-dihydro-2-furylacetate in the intracellular. 4-Carboxymuconolactone carboxy-lyase (EC 4.1.1.44), encoded by BN4_11135 or BN4_11307.
- (3E)-2-oxohex-3-enedioate <=> (3E)-2-oxohex-3-enedioate in the intracellular. R03966 (EC 5.3.2.-, 5.3.2.6), encoded by BN4_11096 or BN4_11733.